Butanoate metabolism in Klebsiella oxytoca KCTC 1686
Subsystem of AGORA2 Klebsiella oxytoca KCTC 1686, a genome-scale metabolic model of Klebsiella oxytoca KCTC 1686, version 2.01. It holds 10 reactions and 13 genes.
Reactions are grouped by the subsystem they have in other AGORA2 strains.

reaction | equation | compartment | EC | gene rule | PMID
3HBCOAE: (S)-3-Hydroxybutanoyl-coa[c] 3-epimerase | (S)-3-hydroxybutanoyl-CoA(4-) <=> (R)-3-hydroxybutanoyl-CoA(4-) | cytoplasm | 5.1.2.3 | g.23273.CDS.1937 or g.23273.CDS.5534 or g.23273.CDS.5534 or g.23273.CDS.1937 | -
ACACCTr: Acetyl-CoA:acetoacetyl-CoA transferase, reversible | Acetoacetyl-CoA + Acetate <=> Acetoacetate + Acetyl-CoA | cytoplasm | 2.8.3.8 | g.23273.CDS.740 and unknown gene | -
ACTNDH: acetoin dehydrogenase complex | (R)-Acetoin + CoA + NAD+ <=> Acetaldehyde + Acetyl-CoA + H+ + NADH | cytoplasm | 2.3.1.190 | unknown gene and g.23273.CDS.4843 and g.23273.CDS.4932 and g.23273.CDS.4691 | -
BUTCTr: Acetyl-CoA:butyrate-CoA transferase, reversible | Acetate + Butanoyl-CoA <=> Acetyl-CoA + Butyrate | cytoplasm | 2.8.3.8 | g.23273.CDS.740 and unknown gene | -
ACLDC: acetolactate decarboxylase | (S)-2-Acetolactate + H+ => (R)-Acetoin + CO2 | cytoplasm | 4.1.1.5 | g.23273.CDS.4511 | -
BTDD_RR: R R butanediol dehydrogenase | R R 2 3 Butanediol + NAD+ <=> (R)-Acetoin + H+ + NADH | cytoplasm | 1.1.1.4 | g.23273.CDS.4752 | -
ACOAD1: acyl-CoA dehydrogenase (butanoyl-CoA) | crotonoyl-CoA(4-) + H+ + NADH <=> Butanoyl-CoA + NAD+ | cytoplasm | 1.3.8.1 | g.23273.CDS.4367 or g.23273.CDS.2477 | -
SBTDOX: (S,S)-Butane-2,3-diol:NAD+ oxidoreductase | (S,S)-2,3-Butanediol + NAD+ <=> (S)-Acetoin + H+ + NADH | cytoplasm | 1.1.1.76 | g.23273.CDS.852 | -
SSALxr: succinate-semialdehyde dehydrogenase (NAD), reversible | H2O + NAD+ + Succinic semialdehyde <=> 2 H+ + NADH + Succinate | cytoplasm | 1.2.1.16, 1.2.1.24 | g.23273.CDS.2845 or g.23273.CDS.4072 | -
SSALyr: succinate-semialdehyde dehydrogenase (NADP), reversible | H2O + NADP+ + Succinic semialdehyde <=> 2 H+ + NADPH + Succinate | cytoplasm | 1.2.1.16 | g.23273.CDS.2845 or g.23273.CDS.4072 | -